KBase model GCF_000218875.1: Glycerophospholipid metabolism
Organism: Zymomonas mobilis subsp. pomaceae ATCC 29192
49 reactions and 9 genes.
The model file names no subsystems; reactions are grouped by the subsystem or pathway that their identifiers have in BiGG, VMH, KEGG or MetaCyc, so a group may be only a fragment of its pathway.

reaction | equation | compartment | EC | gene rule | PMID
rxn08669_c0: Glycerophosphodiester phosphodiesterase (Glycerophosphoglycerol) | H2O + Glycerophosphoglycerol -> H+ + Glycerol-3-phosphate + Glycerol | cytosol | 3.1.4.46 | ZYMOP_RS05135 | -
rxn00612_c0: sn-Glycerol-3-phosphate:NADP+ 2-oxidoreductase | NADP + Glycerol-3-phosphate <-> NADPH + H+ + Glycerone-phosphate | cytosol | 1.1.1.94 | ZYMOP_RS06245 | -
rxn00611_c0: sn-Glycerol-3-phosphate:NAD+ 2-oxidoreductase | NAD + Glycerol-3-phosphate <-> NADH + H+ + Glycerone-phosphate | cytosol | 1.1.1.8, 1.1.1.94 | ZYMOP_RS06245 | -
rxn08551_c0: glycerol-3-phosphate acyltransferase (C18:0) | H+ + Glycerol-3-phosphate + Octadecanoyl-ACP -> ACP + 1-octadecanoyl-sn-glycerol 3-phosphate | cytosol | 2.3.1.15 | ZYMOP_RS06280 and ZYMOP_RS00550 | -
rxn08088_c0: 1-octadecanoyl-sn-glycerol 3-phosphate O-acyltransferase (n-C18:0) | 2 H+ + Octadecanoyl-ACP + 1-octadecanoyl-sn-glycerol 3-phosphate -> ACP + 1,2-dioctadecanoyl-sn-glycerol 3-phosphate | cytosol | 2.3.1.51 | ZYMOP_RS04055 | -
rxn08311_c0: CDP-diacylglycerol synthetase (n-C18:0) | CTP + 1,2-dioctadecanoyl-sn-glycerol 3-phosphate <-> PPi + H+ + CDP-1,2-dioctadecanoylglycerol | cytosol | 2.7.7.41 | ZYMOP_RS00750 | -
rxn09210_c0: Phosphatidylserine syntase (n-C18:0) | L-Serine + CDP-1,2-dioctadecanoylglycerol -> CMP + 2 H+ + phosphatidylserine dioctadecanoyl | cytosol | 2.7.8.8 | ZYMOP_RS00720 | -
rxn09202_c0: Phosphatidylserine decarboxylase (n-C18:0) | 2 H+ + phosphatidylserine dioctadecanoyl <-> CO2 + phosphatidylethanolamine dioctadecanoyl | cytosol | 4.1.1.65 | ZYMOP_RS00715 | -
rxn09113_c0: Phosphatidylglycerol synthase (n-C18:0) | Glycerol-3-phosphate + CDP-1,2-dioctadecanoylglycerol <-> CMP + Phosphatidylglycerophosphate dioctadecanoyl | cytosol | 2.7.8.5 | ZYMOP_RS05785 | -
rxn08224_c0: cardiolipin hydrolase (periplasm, n-C18:0) | 1,2-dioctadecanoyl-sn-glycerol 3-phosphate + Phosphatidylglycerol dioctadecanoyl -> H2O + cardiolipin tetraoctadecanoyl | cytosol | - | - | -
rxn08231_c0: cardiolipin synthase (periplasmic, n-C18:0) | Glycerol + cardiolipin tetraoctadecanoyl -> 2 Phosphatidylglycerol dioctadecanoyl | cytosol | - | - | -
rxn09111_c0: Phosphatidylglycerol synthase (n-C16:0) | Glycerol-3-phosphate + CDP-1,2-dihexadecanoylglycerol <-> CMP + Phosphatidylglycerophosphate dihexadecanoyl | cytosol | 2.7.8.5 | ZYMOP_RS05785 | -
rxn09114_c0: Phosphatidylglycerol synthase (n-C18:1) | Glycerol-3-phosphate + CDP-1,2-dioctadec-11-enoylglycerol <-> CMP + Phosphatidylglycerophosphate dioctadec-11-enoyl | cytosol | 2.7.8.5 | ZYMOP_RS05785 | -
rxn08546_c0: glycerol-3-phosphate acyltransferase (C12:0) | Glycerol-3-phosphate + Dodecanoyl-ACP -> ACP + 1-dodecanoyl-sn-glycerol 3-phosphate | cytosol | 2.3.1.15 | ZYMOP_RS06280 and ZYMOP_RS00550 | -
rxn08083_c0: 1-tetradecanoyl-sn-glycerol 3-phosphate O-acyltransferase (n-C12:0) | H+ + Dodecanoyl-ACP + 1-dodecanoyl-sn-glycerol 3-phosphate -> ACP + 1,2-didodecanoyl-sn-glycerol 3-phosphate | cytosol | 2.3.1.51 | ZYMOP_RS04055 | -
rxn08306_c0: CDP-diacylglycerol synthetase (n-C12:0) | CTP + 1,2-didodecanoyl-sn-glycerol 3-phosphate <-> PPi + H+ + CDP-1,2-didodecanoylglycerol | cytosol | 2.7.7.41 | ZYMOP_RS00750 | -
rxn09205_c0: Phosphatidylserine syntase (n-C12:0) | L-Serine + CDP-1,2-didodecanoylglycerol -> CMP + 2 H+ + phosphatidylserine didodecanoyl | cytosol | 2.7.8.8 | ZYMOP_RS00720 | -
rxn09197_c0: Phosphatidylserine decarboxylase (n-C12:0) | 2 H+ + phosphatidylserine didodecanoyl <-> CO2 + phosphatidylethanolamine didodecanoyl | cytosol | 4.1.1.65 | ZYMOP_RS00715 | -
rxn09108_c0: Phosphatidylglycerol synthase (n-C12:0) | Glycerol-3-phosphate + CDP-1,2-didodecanoylglycerol <-> CMP + Phosphatidylglycerophosphate didodecanoyl | cytosol | 2.7.8.5 | ZYMOP_RS05785 | -
rxn08547_c0: glycerol-3-phosphate acyltransferase (C14:0) | Glycerol-3-phosphate + Myristoyl-ACP -> ACP + 1-tetradecanoyl-sn-glycerol 3-phosphate | cytosol | 2.3.1.15 | ZYMOP_RS06280 and ZYMOP_RS00550 | -
rxn08084_c0: 1-tetradecanoyl-sn-glycerol 3-phosphate O-acyltransferase (n-C14:0) | H+ + Myristoyl-ACP + 1-tetradecanoyl-sn-glycerol 3-phosphate -> ACP + 1,2-ditetradecanoyl-sn-glycerol 3-phosphate | cytosol | 2.3.1.51 | ZYMOP_RS04055 | -
rxn08307_c0: CDP-diacylglycerol synthetase (n-C14:0) | CTP + 1,2-ditetradecanoyl-sn-glycerol 3-phosphate <-> PPi + H+ + CDP-1,2-ditetradecanoylglycerol | cytosol | 2.7.7.41 | ZYMOP_RS00750 | -
rxn09206_c0: Phosphatidylserine syntase (n-C14:0) | L-Serine + CDP-1,2-ditetradecanoylglycerol -> CMP + 2 H+ + phosphatidylserine ditetradecanoyl | cytosol | 2.7.8.8 | ZYMOP_RS00720 | -
rxn09198_c0: Phosphatidylserine decarboxylase (n-C14:0) | 2 H+ + phosphatidylserine ditetradecanoyl <-> CO2 + phosphatidylethanolamine ditetradecanoyl | cytosol | 4.1.1.65 | ZYMOP_RS00715 | -
rxn09109_c0: Phosphatidylglycerol synthase (n-C14:0) | Glycerol-3-phosphate + CDP-1,2-ditetradecanoylglycerol <-> CMP + Phosphatidylglycerophosphate ditetradecanoyl | cytosol | 2.7.8.5 | ZYMOP_RS05785 | -
rxn08552_c0: glycerol-3-phosphate acyltransferase (C18:1) | 2 H+ + Glycerol-3-phosphate + Octadecenoyl-ACP -> ACP + 1-octadec-11-enoyl-sn-glycerol 3-phosphate | cytosol | 2.3.1.15 | ZYMOP_RS06280 and ZYMOP_RS00550 | -
rxn08089_c0: 1-octadec-7-enoyl-sn-glycerol 3-phosphate O-acyltransferase (n-C18:1) | H+ + Octadecenoyl-ACP + 1-octadec-11-enoyl-sn-glycerol 3-phosphate -> ACP + 1,2-dioctadec-11-enoyl-sn-glycerol 3-phosphate | cytosol | 2.3.1.51 | ZYMOP_RS04055 | -
rxn08312_c0: CDP-diacylglycerol synthetase (n-C18:1) | CTP + 1,2-dioctadec-11-enoyl-sn-glycerol 3-phosphate <-> PPi + H+ + CDP-1,2-dioctadec-11-enoylglycerol | cytosol | 2.7.7.41 | ZYMOP_RS00750 | -
rxn09211_c0: Phosphatidylserine syntase (n-C18:1) | L-Serine + CDP-1,2-dioctadec-11-enoylglycerol -> CMP + 2 H+ + phosphatidylserine dioctadec-11-enoyl | cytosol | 2.7.8.8 | ZYMOP_RS00720 | -
rxn09203_c0: Phosphatidylserine decarboxylase (n-C18:1) | 2 H+ + phosphatidylserine dioctadec-11-enoyl <-> CO2 + phosphatidylethanolamine dioctadec-11-enoyl | cytosol | 4.1.1.65 | ZYMOP_RS00715 | -
rxn09110_c0: Phosphatidylglycerol synthase (n-C14:1) | Glycerol-3-phosphate + CDP-1,2-ditetradec-7-enoylglycerol <-> CMP + Phosphatidylglycerophosphate ditetradec-7-enoyl | cytosol | 2.7.8.5 | ZYMOP_RS05785 | -
rxn08548_c0: glycerol-3-phosphate acyltransferase (C14:1) | 2 H+ + Glycerol-3-phosphate + Tetradecenoyl-ACP -> ACP + 1-tetradec-7-enoyl-sn-glycerol 3-phosphate | cytosol | 2.3.1.15 | ZYMOP_RS06280 and ZYMOP_RS00550 | -
rxn08085_c0: 1-tetradec-7-enoyl-sn-glycerol 3-phosphate O-acyltransferase (n-C14:1) | H+ + Tetradecenoyl-ACP + 1-tetradec-7-enoyl-sn-glycerol 3-phosphate -> ACP + 1,2-ditetradec-7-enoyl-sn-glycerol 3-phosphate | cytosol | 2.3.1.51 | ZYMOP_RS04055 | -
rxn08308_c0: CDP-diacylglycerol synthetase (n-C14:1) | CTP + 1,2-ditetradec-7-enoyl-sn-glycerol 3-phosphate <-> PPi + H+ + CDP-1,2-ditetradec-7-enoylglycerol | cytosol | 2.7.7.41 | ZYMOP_RS00750 | -
rxn09207_c0: Phosphatidylserine syntase (n-C14:1) | L-Serine + CDP-1,2-ditetradec-7-enoylglycerol -> CMP + 2 H+ + phosphatidylserine ditetradec-7-enoyl | cytosol | 2.7.8.8 | ZYMOP_RS00720 | -
rxn09199_c0: Phosphatidylserine decarboxylase (n-C14:1) | 2 H+ + phosphatidylserine ditetradec-7-enoyl <-> CO2 + phosphatidylethanolamine ditetradec-7-enoyl | cytosol | 4.1.1.65 | ZYMOP_RS00715 | -
rxn08550_c0: glycerol-3-phosphate acyltransferase (C16:1) | 2 H+ + Glycerol-3-phosphate + Hexadecenoyl-ACP -> ACP + 1-hexadec-9-enoyl-sn-glycerol 3-phosphate | cytosol | 2.3.1.15 | ZYMOP_RS06280 and ZYMOP_RS00550 | -
rxn08087_c0: 1-hexadec-7-enoyl-sn-glycerol 3-phosphate O-acyltransferase (n-C16:1) | H+ + Hexadecenoyl-ACP + 1-hexadec-9-enoyl-sn-glycerol 3-phosphate -> ACP + 1,2-dihexadec-9-enoyl-sn-glycerol 3-phosphate | cytosol | 2.3.1.51 | ZYMOP_RS04055 | -
rxn08310_c0: CDP-diacylglycerol synthetase (n-C16:1) | CTP + 1,2-dihexadec-9-enoyl-sn-glycerol 3-phosphate <-> PPi + H+ + CDP-1,2-dihexadec-9-enoylglycerol | cytosol | 2.7.7.41 | ZYMOP_RS00750 | -
rxn09209_c0: Phosphatidylserine syntase (n-C16:1) | L-Serine + CDP-1,2-dihexadec-9-enoylglycerol -> CMP + 2 H+ + phosphatidylserine dihexadec-9-enoyl | cytosol | 2.7.8.8 | ZYMOP_RS00720 | -
rxn09201_c0: Phosphatidylserine decarboxylase (n-C16:1) | 2 H+ + phosphatidylserine dihexadec-9-enoyl <-> CO2 + phosphatidylethanolamine dihexadec-9enoyl | cytosol | 4.1.1.65 | ZYMOP_RS00715 | -
rxn09112_c0: Phosphatidylglycerol synthase (n-C16:1) | Glycerol-3-phosphate + CDP-1,2-dihexadec-9-enoylglycerol <-> CMP + Phosphatidylglycerophosphate dihexadec-9-enoyl | cytosol | 2.7.8.5 | ZYMOP_RS05785 | -
rxn08549_c0: glycerol-3-phosphate acyltransferase (C16:0) | 2 H+ + Glycerol-3-phosphate + Palmitoyl-ACP -> ACP + 1-hexadecanoyl-sn-glycerol 3-phosphate | cytosol | 2.3.1.15 | ZYMOP_RS06280 and ZYMOP_RS00550 | -
rxn08086_c0: 1-hexadecanoyl-sn-glycerol 3-phosphate O-acyltransferase (n-C16:0) | H+ + Palmitoyl-ACP + 1-hexadecanoyl-sn-glycerol 3-phosphate -> ACP + 1,2-dihexadecanoyl-sn-glycerol 3-phosphate | cytosol | 2.3.1.51 | ZYMOP_RS04055 | -
rxn08309_c0: CDP-diacylglycerol synthetase (n-C16:0) | CTP + 1,2-dihexadecanoyl-sn-glycerol 3-phosphate <-> PPi + H+ + CDP-1,2-dihexadecanoylglycerol | cytosol | 2.7.7.41 | ZYMOP_RS00750 | -
rxn09208_c0: Phosphatidylserine syntase (n-C16:0) | L-Serine + CDP-1,2-dihexadecanoylglycerol -> CMP + 2 H+ + phosphatidylserine dihexadecanoyl | cytosol | 2.7.8.8 | ZYMOP_RS00720 | -
rxn09200_c0: Phosphatidylserine decarboxylase (n-C16:0) | 2 H+ + phosphatidylserine dihexadecanoyl <-> CO2 + phosphatidylethanolamine dihexadecanoyl | cytosol | 4.1.1.65 | ZYMOP_RS00715 | -
rxn00758_c0: sn-Glycero-3-phosphocholine glycerophosphohydrolase | H2O + Glycerophosphocholine -> H+ + Glycerol-3-phosphate + Choline | cytosol | 3.1.4.2, 3.1.4.46 | ZYMOP_RS05135 | -
rxn01073_c0: sn-Glycero-3-phosphoethanolamine glycerophosphohydrolase | H2O + Glycerophosphoethanolamine -> H+ + Glycerol-3-phosphate + Aminoethanol | cytosol | 3.1.4.2, 3.1.4.46 | ZYMOP_RS05135 | -